One subsystem of Lactobacillus vaginalis DSM 5837 = ATCC 49540 (Tjmoutinho/Lactobacillus), a genome-scale metabolic model of Limosilactobacillus vaginalis DSM 5837 = ATCC 49540: 4 reactions and 3 genes.
The model file names no subsystems; reactions are grouped by the subsystem or pathway that their identifiers have in BiGG, VMH, KEGG or MetaCyc, so a group may be only a fragment of its pathway.

- Phosphate + TRHL <-> D-Glucose + beta-D-Glucose 1-phosphate in the cytosol. alpha,alpha-Trehalose:orthophosphate beta-D-glucosyltransferase (EC 2.4.1.64), encoded by 1423814_._6_._peg_._57.
- Phosphate + Maltose <-> D-Glucose + beta-D-Glucose 1-phosphate in the cytosol. Maltose:phosphate 1-beta-D-glucosyltransferase (EC 2.4.1.8), encoded by 1423814_._6_._peg_._57.
- beta-D-Glucose 1-phosphate <-> beta-D-Glucose 6-phosphate in the cytosol. beta-D-Glucose 1-phosphate 1,6-phosphomutase (EC 5.4.2.6), encoded by 1423814_._6_._peg_._56 or 1423814_._6_._peg_._56.
- Phosphate + Sucrose <-> D-Fructose + Glucose-1-phosphate in the cytosol. sucrose:phosphate alpha-D-glucosyltransferase (EC 2.4.1.7), encoded by 1423814_._6_._peg_._676.

Subsystem: Starch and sucrose metabolism